GCA_025148125.1 (dienerlab/2026_strain_course): TCA cycle VI (Helicobacter)
Organism: an organism or community that the file does not name
22 reactions and 3 genes.

1. (S)-malate hydro-lyase (fumarate-forming) (rxn00799_c0), EC 4.2.1.2
   L-Malate <=> H2O + Fumarate  (cytosol)
   Genes: CP102267_1_377

2. fumarate reductase (rxn08527_c0), EC 1.3.5.1
   Fumarate + Menaquinol 8 => Succinate + Menaquinone 8  (cytosol)

3. fumarate reductase complex (i.e. FRD, involved in anaerobic respiration, repressed in aerobic respiration) (rxn09272_c0), EC 1.3.5.1
   Succinate + Ubiquinone-8 => Fumarate + Ubiquinol-8  (cytosol)

4. fumarate reductase (rxn08528_c0), EC 1.3.5.1
   Fumarate + 2-Demethylmenaquinol 8 => Succinate + 2-Demethylmenaquinone 8  (cytosol)

5. Succinic dehydrogenase (rxn09417_c0), EC 1.3.5.1
   Succinate + Ubiquinone-6 => Fumarate + Ubiquinol-6  (cytosol)

6. fumarate reductase (rxn10619_c0), EC 1.3.5.1
   Fumarate + Menaquinol6 => Succinate + Menaquinone6  (cytosol)

7. succinate dehydrogenase (menaquinol 7:0 proton) (rxn13706_c0), EC 1.3.5.1
   Fumarate [cytosol] + mql7 [extracellular space] <=> Succinate [cytosol] + Menaquinone 7 [extracellular space]

8. succinate dehydrogenase (methylmenaquinol 7: 0proton) (rxn13707_c0), EC 1.3.5.1
   Fumarate [cytosol] + methymenaquinol 7 [extracellular space] => Succinate [cytosol] + methylmenaquinone 7 [extracellular space]

9. citrate hydroxymutase (rxn00973_c0), EC 4.2.1.3
   Citrate <=> Isocitrate  (cytosol)
   Genes: CP102267_1_3559

10. Isocitrate:NADP+ oxidoreductase (decarboxylating) (rxn00198_c0), EC 1.1.1.42
   NADP + Isocitrate => CO2 + NADPH + 2-Oxoglutarate  (cytosol)
   Genes: CP102267_1_2645

11. Isocitrate:NADP+ oxidoreductase (decarboxylating) (rxn01387_c0), EC 1.1.1.42
   NADP + Isocitrate <=> H+ + NADPH + Oxalosuccinate  (cytosol)
   Genes: CP102267_1_2645

12. oxalosuccinate carboxy-lyase (2-oxoglutarate-forming) (rxn00199_c0), EC 1.1.1.42
   H+ + Oxalosuccinate => CO2 + 2-Oxoglutarate  (cytosol)
   Genes: CP102267_1_2645

13. Isocitrate:NADP+ oxidoreductase (rxn15278_c0), EC 1.1.1.42
   NADP + D-threo-Isocitric acid <=> H+ + NADPH + Oxalosuccinate  (cytosol)
   Genes: CP102267_1_2645

14. Isocitrate:NADP+ oxidoreductase (rxn15279_c0), EC 1.1.1.42
   NADP + D-erythro-Isocitric acid <=> H+ + NADPH + Oxalosuccinate  (cytosol)
   Genes: CP102267_1_2645

15. isocitrate hydro-lyase (cis-aconitate-forming) (rxn01388_c0), EC 4.2.1.3
   Isocitrate <=> H2O + cis-Aconitate  (cytosol)
   Genes: CP102267_1_3559

16. citrate hydro-lyase (cis-aconitate-forming) (rxn00974_c0), EC 4.2.1.3
   Citrate <=> H2O + cis-Aconitate  (cytosol)
   Genes: CP102267_1_3559

17. isocitrate hydro-lyase (cis-aconitate-forming) (rxn15280_c0), EC 4.2.1.3
   D-threo-Isocitric acid <=> H2O + cis-Aconitate  (cytosol)
   Genes: CP102267_1_3559

18. isocitrate hydro-lyase (cis-aconitate-forming) (rxn15281_c0), EC 4.2.1.3
   D-erythro-Isocitric acid <=> H2O + cis-Aconitate  (cytosol)
   Genes: CP102267_1_3559

19. citrate hydroxymutase (rxn15171_c0), EC 4.2.1.3
   Citrate <=> D-threo-Isocitric acid  (cytosol)
   Genes: CP102267_1_3559

20. Isocitrate:NADP+ oxidoreductase (decarboxylating) (rxn15022_c0), EC 1.1.1.42
   NADP + D-threo-Isocitric acid => CO2 + NADPH + 2-Oxoglutarate  (cytosol)
   Genes: CP102267_1_2645

21. citrate hydroxymutase (rxn15172_c0), EC 4.2.1.3
   Citrate <=> D-erythro-Isocitric acid  (cytosol)
   Genes: CP102267_1_3559

22. Isocitrate:NADP+ oxidoreductase (decarboxylating) (rxn15023_c0), EC 1.1.1.42
   NADP + D-erythro-Isocitric acid => CO2 + NADPH + 2-Oxoglutarate  (cytosol)
   Genes: CP102267_1_2645

Genes: CP102267_1_2645, CP102267_1_377, CP102267_1_3559